Pathway: ABC transporters - Francisella tularensis subsp. novicida F6168
KEGG pathway ftd02010
Organism: Francisella tularensis subsp. novicida F6168 (Prokaryotes > Bacteria > other Gammaproteobacteria > Francisella)
Projected from a reference pathway through KEGG orthologs, so not all of it need apply to this organism.
Class: Environmental Information Processing > Membrane transport

The ATP-binding cassette (ABC) transporters form one of the largest known protein families, and are widespread in bacteria, archaea, and eukaryotes. They couple ATP hydrolysis to active transport of a wide variety of substrates such as ions, sugars, lipids, sterols, peptides, proteins, and drugs. The structure of a prokaryotic ABC transporter usually consists of three components; typically two integral membrane proteins each having six transmembrane segments, two peripheral proteins that bind and hydrolyze ATP, and a periplasmic (or lipoprotein) substrate-binding protein. Many of the genes for the three components form operons as in fact observed in many bacterial and archaeal genomes. On the other hand, in a typical eukaryotic ABC transporter, the membrane spanning protein and the ATP-binding protein are fused, forming a multi-domain protein with the membrane-spanning domain (MSD) and the nucleotide-binding domain (NBD).

## Interactions and regulation (reference wiring, genes placed by orthology)
- Lipoprotein is linked to the complex of lolD + AS84_182 [lolC_E_F] (relation type not given).
- Putrescine is linked to the complex of AS84_1806 [potI] + AS84_1804 [potG] + AS84_106 [potF] + potH (relation type not given).
- Lipopolysaccharide is linked to the complex of AS84_1670 [lptB] + AS84_10 [lptG] + AS84_9 [lptF] (relation type not given).
- D-Methionine is linked to the complex of metN + metQ (relation type not given).
- Oligopeptide is linked to the complex of AS84_906 [oppF] + AS84_905 [oppD] + AS84_904 [oppC] + oppB + AS84_902 [oppA] (relation type not given).
- Phospholipid is linked to the complex of AS84_1246 [mlaF]/AS84_363 [mlaF] + AS84_1247 [mlaE]/AS84_364 [mlaE] + AS84_366 [mlaC] + AS84_1245 [mlaD]/AS84_365 [mlaD] + AS84_367 [mlaB] (relation type not given).

## Genes
- AS84_106: bacterial extracellular solute-binding family protein [K11073]
- AS84_1806: binding--dependent transport system inner membrane component family protein [K11074]
- potH (AS84_1805): putrescine transport system permease protein PotH [K11075]
- AS84_1804: polyamine ABC transporter, ATP-binding family protein [K11076; EC 7.6.2.16]
- AS84_366: toluene tolerance, Ttg2 family protein [K07323]
- AS84_1245: mce related family protein [K02067]
- AS84_365: mce related family protein [K02067]
- AS84_1247: hypothetical protein [K02066]
- AS84_364: hypothetical protein [K02066]
- AS84_367: STAS domain protein [K07122]
- AS84_1246: ABC transporter family protein [K02065]
- AS84_363: ABC transporter family protein [K02065]
- metQ (AS84_1413): D-methionine-binding lipometQ domain protein [K02072, K02073]
- metN (AS84_1414): methionine import ATP-binding protein MetN [K02071]
- AS84_902: bacterial extracellular solute-binding s, 5 Middle family protein [K15580]
- oppB (AS84_903): oligopeptide transport system permease protein oppB [K15581]
- AS84_904: binding--dependent transport system inner membrane component family protein [K15582]
- AS84_905: hypothetical protein [K15583]
- AS84_906: hypothetical protein [K10823]
- AS84_182: liporeleasing system, transmembrane, LolC/E family protein [K09808]
- lolD (AS84_181): liporeleasing system, ATP-binding protein [K09810; EC 7.6.2.-]
- AS84_9: putative permease YjgP/YjgQ family protein [K07091]
- AS84_10: putative permease YjgP/YjgQ family protein [K11720]
- AS84_1670: ABC transporter family protein [K06861; EC 7.5.2.5]
- msbA (AS84_887): lipid A export permease/ATP-binding protein MsbA [K11085; EC 7.5.2.6]
- cydC (AS84_28): thiol reductant ABC exporter, CydC subunit [K16012]
- cydD (AS84_27): thiol reductant ABC exporter, CydD subunit [K16013]
- AS84_781: ABC transporter family protein [K02471]
